Miscellaneous in Streptococcus mutans 11A1
Subsystem of AGORA2 Streptococcus mutans 11A1, a genome-scale metabolic model of Streptococcus mutans 11A1, version 2.01. It holds 6 reactions and 10 genes.

1. D-Glyceraldehyde 3-phosphate phosphatase
   L-arginine + Glyceraldehyde 3-phosphate ⇌ H+ + L-N2-(2-Carboxyethyl)arginine + phosphate  (cytosol)
   Genes: WP_002266964.1 or SMU3_RS04265 or WP_002266946.1 or SMU3_RS04050

2. Carboxylic Acid Dissociation, EC 4.2.1.1
   CO2 + H2O ⇌ H+ + Bicarbonate  (cytosol)
   Genes: (SMU3_RS06485 or WP_002266629.1 or SMU3_RS08330) or WP_002262519.1

3. alcohol:NAD+ oxidoreductase
   2-Hydroxymethylnaphthalene + NAD+ ⇌ 2-Naphthaldehyde + H+ + NADH  (cytosol)
   Genes: SMU3_RS04695 or SMU3_RS04900

4. alcohol:NAD+ oxidoreductase
   1-Hydroxymethylnaphthalene + NAD+ ⇌ 1-Naphthaldehyde + H+ + NADH  (cytosol)
   Genes: SMU3_RS04695 or SMU3_RS04900

5. primary_alcohol:NAD+ oxidoreductase
   Primary alcohol + NAD+ ⇌ Aldehyde + H+ + NADH  (cytosol)
   Genes: SMU3_RS04695 or SMU3_RS04900

6. Secondary_alcohol:NAD+ oxidoreductase
   Secondary alcohol + NAD+ ⇌ H+ + Ketone + NADH  (cytosol)
   Genes: SMU3_RS04695 or SMU3_RS04900